Pathway: Metabolic pathways - Acidihalobacter ferrooxydans (part 7 of 7)
KEGG pathway afy01100
Organism: Acidihalobacter ferrooxydans (Prokaryotes > Bacteria > other Gammaproteobacteria > Acidihalobacter)
Projected from a reference pathway through KEGG orthologs, so not all of it need apply to this organism.

## Further reactions
Molybdoenzyme molybdenum cofactor <=> Guanylyl molybdenum cofactor. Molybdoenzyme molybdenum cofactor + GTP <=> Guanylyl molybdenum cofactor + Diphosphate (R11581, EC 2.7.7.77). Catalysed by molybdenum cofactor guanylyltransferase: BW247_14770.
5-Oxoproline <=> L-Glutamate. ATP + 5-Oxoproline + 2 H2O <=> ADP + Orthophosphate + L-Glutamate (R00251, EC 3.5.2.9). Catalysed by 5-oxoprolinase (ATP-hydrolysing): BW247_06690.
Propanoate <=> Propanoyl-CoA. ATP + Propanoate + CoA <=> AMP + Diphosphate + Propanoyl-CoA (R00925, EC 6.2.1.1). Catalysed by acetyl-CoA synthetase: BW247_03595.
Propanoate <=> Propanoyl phosphate. ATP + Propanoate <=> ADP + Propanoyl phosphate (R01353, EC 2.7.2.1). Catalysed by acetate kinase: BW247_00530.
D-Tagatose 6-phosphate <=> D-Tagatose 1,6-bisphosphate. D-Tagatose 6-phosphate + ATP <=> D-Tagatose 1,6-bisphosphate + ADP (R03236, EC 2.7.1.11). Catalysed by 6-phosphofructokinase 2: BW247_11780; ATP-dependent phosphofructokinase / diphosphate-dependent phosphofructokinase: BW247_03075, BW247_07115, BW247_10180.
D-Tagatose 6-phosphate <=> D-Tagatose 1,6-bisphosphate. CTP + D-Tagatose 6-phosphate <=> CDP + D-Tagatose 1,6-bisphosphate (R03237, EC 2.7.1.11). Catalysed by 6-phosphofructokinase 2: BW247_11780.
D-Tagatose 6-phosphate <=> D-Tagatose 1,6-bisphosphate. UTP + D-Tagatose 6-phosphate <=> UDP + D-Tagatose 1,6-bisphosphate (R03238, EC 2.7.1.11). Catalysed by 6-phosphofructokinase 2: BW247_11780.
D-Tagatose 6-phosphate <=> D-Tagatose 1,6-bisphosphate. ITP + D-Tagatose 6-phosphate <=> IDP + D-Tagatose 1,6-bisphosphate (R03239, EC 2.7.1.11). Catalysed by 6-phosphofructokinase 2: BW247_11780.
myo-Inositol 4-phosphate <=> myo-Inositol. myo-Inositol 4-phosphate + H2O <=> myo-Inositol + Orthophosphate (R01186, EC 3.1.3.25). Catalysed by myo-inositol-1(or 4)-monophosphatase: BW247_08090, BW247_14930.
N-Carbamoylputrescine <=> Putrescine. N-Carbamoylputrescine + H2O <=> Putrescine + CO2 + Ammonia (R01152, EC 3.5.1.53). Catalysed by N-carbamoylputrescine amidase: BW247_04855.
4-Aminobutyraldehyde <=> 4-Aminobutanoate. 4-Aminobutyraldehyde + NAD+ + H2O <=> 4-Aminobutanoate + NADH + H+ (R02549, EC 1.2.1.-). Catalysed by 4-guanidinobutyraldehyde dehydrogenase / NAD-dependent aldehyde dehydrogenase: BW247_14575.
Putrescine <=> 4-Aminobutyraldehyde. Putrescine + Pyruvate <=> 4-Aminobutyraldehyde + L-Alanine (R08714, EC 2.6.1.113). Catalysed by putrescine---pyruvate transaminase: BW247_00655.
3,4-Dihydroxymandelaldehyde <=> 3,4-Dihydroxyphenylethyleneglycol. 3,4-Dihydroxyphenylethyleneglycol + NAD+ <=> 3,4-Dihydroxymandelaldehyde + NADH + H+ (R04880, EC 1.1.1.1). Catalysed by S-(hydroxymethyl)glutathione dehydrogenase / alcohol dehydrogenase: BW247_08305.
Creatinine <=> Creatine. Creatinine + H2O <=> Creatine (R01884, EC 3.5.2.10). Catalysed by creatinine amidohydrolase: BW247_07515.
Creatinine <=> N-Methylhydantoin. Creatinine + H2O <=> N-Methylhydantoin + Ammonia (R02922, EC 3.5.4.21). Catalysed by cytosine/creatinine deaminase: BW247_07530.
N-Methylhydantoin <=> N-Carbamoylsarcosine. ATP + N-Methylhydantoin + 2 H2O <=> ADP + Orthophosphate + N-Carbamoylsarcosine (R03187, EC 3.5.2.14). Catalysed by N-methylhydantoinase A: BW247_12325; N-methylhydantoinase B: BW247_12320.
L-Glutamate 5-semialdehyde <=> L-Glutamate. L-Glutamate 5-semialdehyde + NAD+ + H2O <=> L-Glutamate + NADH + H+ (R00245, EC 1.2.1.88). Catalysed by RHH-type transcriptional regulator, proline utilization regulon repressor / proline dehydrogenase / delta 1-pyrroline-5-carboxylate dehydrogenase: BW247_10505.
3'-Phosphoadenylyl sulfate <=> Adenylyl sulfate. 3'-Phosphoadenylyl sulfate + H2O <=> Adenylyl sulfate + Orthophosphate (R00508, EC 3.1.3.7). Catalysed by 3'(2'), 5'-bisphosphate nucleotidase: BW247_15335.
Raffinose <=> Melibiose. Raffinose + H2O <=> Melibiose + D-Fructose (R02410, EC 3.2.1.26). Catalysed by beta-fructofuranosidase: BW247_13515.
Stachyose <=> D-Gal alpha 1->6D-Gal alpha 1->6D-Glucose. Stachyose + H2O <=> D-Gal alpha 1->6D-Gal alpha 1->6D-Glucose + D-Fructose (R03635, EC 3.2.1.26). Catalysed by beta-fructofuranosidase: BW247_13515.
sn-Glycerol 3-phosphate <=> Glycerone phosphate. sn-Glycerol 3-phosphate + NAD+ <=> Glycerone phosphate + NADH + H+ (R00842, EC 1.1.1.94). Catalysed by glycerol-3-phosphate dehydrogenase (NAD(P)+): BW247_00400.
sn-Glycerol 3-phosphate <=> Glycerone phosphate. sn-Glycerol 3-phosphate + NADP+ <=> Glycerone phosphate + NADPH + H+ (R00844, EC 1.1.1.94). Catalysed by glycerol-3-phosphate dehydrogenase (NAD(P)+): BW247_00400.
sn-Glycerol 3-phosphate <=> Glycerol. ATP + Glycerol <=> ADP + sn-Glycerol 3-phosphate (R00847, EC 2.7.1.30). Catalysed by glycerol kinase: BW247_10790.
sn-Glycerol 3-phosphate <=> Glycerone phosphate. sn-Glycerol 3-phosphate + FAD <=> Glycerone phosphate + FADH2 (R00848, EC 1.1.5.3). Catalysed by glycerol-3-phosphate dehydrogenase: BW247_13675.
sn-Glycerol 3-phosphate <=> 1-Acyl-sn-glycerol 3-phosphate. Acyl phosphate + sn-Glycerol 3-phosphate <=> 1-Acyl-sn-glycerol 3-phosphate + Orthophosphate (R12241, EC 2.3.1.275). Catalysed by acyl phosphate:glycerol-3-phosphate acyltransferase: BW247_15435.
1-Organyl-2-lyso-sn-glycero-3-phosphocholine <=> 1-Radyl-2-acyl-sn-glycero-3-phosphocholine. 1-Radyl-2-acyl-sn-glycero-3-phosphocholine + H2O <=> 1-Organyl-2-lyso-sn-glycero-3-phosphocholine + Carboxylate (R07387, EC 3.1.1.4). Catalysed by phospholipase A1/A2: BW247_00990.
1,2-Diacyl-sn-glycerol <=> Phosphatidate. ATP + 1,2-Diacyl-sn-glycerol <=> ADP + Phosphatidate (R02240, EC 2.7.1.107). Catalysed by diacylglycerol kinase (ATP): BW247_01300.
[Glycine cleavage system H]-N6-octanoyl-L-lysine <=> Dihydrolipoylprotein (R12691). Catalysed by lipoyl synthase: BW247_09890; lipoyl synthase: BW247_09875.
Ethanolamine <=> Acetaldehyde. Ethanolamine <=> Acetaldehyde + Ammonia (R00749, EC 4.3.1.7). Catalysed by ethanolamine ammonia-lyase large subunit: BW247_02500; ethanolamine ammonia-lyase small subunit: BW247_02505.
CDP-diacylglycerol <=> Phosphatidylglycerophosphate. CDP-diacylglycerol + sn-Glycerol 3-phosphate <=> CMP + Phosphatidylglycerophosphate (R01801, EC 2.7.8.5). Catalysed by CDP-diacylglycerol---glycerol-3-phosphate 3-phosphatidyltransferase: BW247_05795.
Phosphatidylglycerophosphate <=> Phosphatidylglycerol. Phosphatidylglycerophosphate + H2O <=> Phosphatidylglycerol + Orthophosphate (R02029, EC 3.1.3.27). Catalysed by phosphatidylglycerophosphatase A: BW247_14750.
Cardiolipin <=> Phosphatidylglycerol. 2 Phosphatidylglycerol <=> Cardiolipin + Glycerol (R07390, EC 2.7.8.-). Catalysed by cardiolipin synthase A/B: BW247_00440.
D-Glucose 6-phosphate <=> D-Glucose. ATP + D-Glucose <=> ADP + D-Glucose 6-phosphate (R00299, EC 2.7.1.2). Catalysed by glucokinase: BW247_14345.
D-Glucose 6-phosphate <=> D-Fructose 6-phosphate (R00771, EC 5.3.1.9). Catalysed by glucose-6-phosphate isomerase: BW247_02440.
D-Ornithine <=> 5-Amino-2-oxopentanoic acid. D-Ornithine + 2-Oxo acid <=> 5-Amino-2-oxopentanoic acid + D-Amino acid (R02459, EC 2.6.1.21). Catalysed by D-alanine transaminase: BW247_14265.
Glutathione <=> Cys-Gly. Glutathione + H2O <=> Cys-Gly + L-Glutamate (R00494, EC 3.4.19.13). Catalysed by gamma-glutamyltranspeptidase / glutathione hydrolase: BW247_14720.
Cys-Gly <=> Glycine + L-Cysteine. Cys-Gly + H2O <=> L-Cysteine + Glycine (R00899, EC 3.4.11.1, 3.4.11.2). Catalysed by leucyl aminopeptidase: BW247_09210, BW247_11500; aminopeptidase N: BW247_03135.
Glutathione <=> (5-L-Glutamyl)-L-amino acid. Glutathione + L-Amino acid <=> Cys-Gly + (5-L-Glutamyl)-L-amino acid (R01262, EC 2.3.2.2). Catalysed by gamma-glutamyltranspeptidase / glutathione hydrolase: BW247_14720.
Glutathione <=> R-S-Glutathione. RX + Glutathione <=> Halide + R-S-Glutathione (R03522, EC 2.5.1.18). Catalysed by glutathione S-transferase: BW247_02950, BW247_04390, BW247_13525.
R-S-Glutathione <=> R-S-Cysteinylglycine. R-S-Glutathione + H2O <=> R-S-Cysteinylglycine + L-Glutamate (R03916, EC 2.3.2.2). Catalysed by gamma-glutamyltranspeptidase / glutathione hydrolase: BW247_14720.
R-S-Cysteinylglycine <=> S-Substituted L-cysteine. R-S-Cysteinylglycine + H2O <=> S-Substituted L-cysteine + Glycine (R04951, EC 3.4.11.1, 3.4.11.2). Catalysed by leucyl aminopeptidase: BW247_09210, BW247_11500; aminopeptidase N: BW247_03135.
Glutathione disulfide <=> Glutathione. 2 Glutathione + NADP+ <=> Glutathione disulfide + NADPH + H+ (R00115, EC 1.8.1.7). Catalysed by glutathione reductase (NADPH): BW247_15725.
L-Fuculose 1-phosphate <=> Glycerone phosphate. L-Fuculose 1-phosphate <=> Glycerone phosphate + (S)-Lactaldehyde (R02262, EC 4.1.2.17). Catalysed by L-fuculose-phosphate aldolase: BW247_09375.
Peptide <=> L-Proline. Peptide + H2O <=> L-Proline + Peptide (R00135, EC 3.4.11.5). Catalysed by proline iminopeptidase: BW247_11475.
L-Asparagine <=> L-Aspartate. L-Asparagine + H2O <=> L-Aspartate + Ammonia (R00485, EC 3.5.1.1). Catalysed by L-asparaginase: BW247_10135, BW247_12270.
L-Asparagine <=> L-Aspartate. ATP + L-Aspartate + L-Glutamine + H2O <=> AMP + Diphosphate + L-Asparagine + L-Glutamate (R00578, EC 6.3.5.4). Catalysed by asparagine synthase (glutamine-hydrolysing): BW247_00775, BW247_03490, BW247_10630, BW247_12540, BW247_13420.
ITP <=> IMP. ITP + H2O <=> IMP + Diphosphate (R00720, EC 3.6.1.66). Catalysed by XTP/dITP diphosphohydrolase: BW247_13760.
ITP <=> IDP. ATP + IDP <=> ADP + ITP (R00722, EC 2.7.4.6). Catalysed by nucleoside-diphosphate kinase: BW247_08145.
Ethanol <=> Acetaldehyde. Ethanol + NADP+ <=> Acetaldehyde + NADPH + H+ (R00746, EC 1.1.1.2). Catalysed by alcohol dehydrogenase (NADP+): BW247_01765.
Ethanol <=> Acetaldehyde. Ethanol + NAD+ <=> Acetaldehyde + NADH + H+ (R00754, EC 1.1.1.1). Catalysed by S-(hydroxymethyl)glutathione dehydrogenase / alcohol dehydrogenase: BW247_08305.
Sucrose 6'-phosphate <=> UDP-glucose. UDP-glucose + D-Fructose 6-phosphate <=> UDP + Sucrose 6'-phosphate (R00766, EC 2.4.1.14). Catalysed by sucrose-phosphate synthase: BW247_12635.
D-Ribose <=> D-Ribose 5-phosphate. ATP + D-Ribose <=> ADP + D-Ribose 5-phosphate (R01051, EC 2.7.1.15). Catalysed by ribokinase: BW247_00120.
ADP-ribose <=> D-Ribose 5-phosphate. ADP-ribose + H2O <=> AMP + D-Ribose 5-phosphate (R01054, EC 3.6.1.13, 3.6.1.-). Catalysed by ADP-ribose diphosphatase: nudF (BW247_08225); ADP compounds hydrolase: BW247_15330.
Butanoylphosphate <=> Butanoyl-CoA. Butanoyl-CoA + Orthophosphate <=> CoA + Butanoylphosphate (R01174, EC 2.3.1.19). Catalysed by phosphate butyryltransferase: BW247_04510.
5-Methylcytosine <=> Thymine. 5-Methylcytosine + H2O <=> Thymine + Ammonia (R01411, EC 3.5.4.1). Catalysed by cytosine/creatinine deaminase: BW247_07530.
Cob(I)alamin <=> Cobamide coenzyme. ATP + Cob(I)alamin <=> Triphosphate + Cobamide coenzyme (R01492, EC 2.5.1.17). Catalysed by cob(I)alamin adenosyltransferase: BW247_12655.
Deoxycytidine <=> dCMP. dCMP + H2O <=> Deoxycytidine + Orthophosphate (R01664, EC 3.1.3.5, 3.1.3.89). Catalysed by 5'/3'-nucleotidase: BW247_10375; 5'-nucleotidase: BW247_04890.
Pyridoxal <=> Pyridoxamine. Pyridoxamine + H2O + Oxygen <=> Pyridoxal + Ammonia + Hydrogen peroxide (R01710, EC 1.4.3.5). Catalysed by pyridoxamine 5'-phosphate oxidase: BW247_00840.
Pyridoxal <=> Pyridoxine. Pyridoxine + Oxygen <=> Pyridoxal + Hydrogen peroxide (R01711, EC 1.4.3.5). Catalysed by pyridoxamine 5'-phosphate oxidase: BW247_00840.
(R)-S-Lactoylglutathione <=> (R)-Lactate. (R)-S-Lactoylglutathione + H2O <=> Glutathione + (R)-Lactate (R01736, EC 3.1.2.6). Catalysed by hydroxyacylglutathione hydrolase: BW247_04410.
O-Acetyl-L-homoserine <=> L-Homoserine. Acetyl-CoA + L-Homoserine <=> CoA + O-Acetyl-L-homoserine (R01776, EC 2.3.1.31). Catalysed by homoserine O-acetyltransferase/O-succinyltransferase: BW247_05985, BW247_13510.
Arachidonate <=> Phosphatidylcholine. Phosphatidylcholine + H2O <=> 1-Acyl-sn-glycero-3-phosphocholine + Arachidonate (R01317, EC 3.1.1.4). Catalysed by phospholipase A1/A2: BW247_00990.
Nicotinamide-beta-riboside <=> Nicotinamide D-ribonucleotide. Nicotinamide D-ribonucleotide + H2O <=> Nicotinamide-beta-riboside + Orthophosphate (R02323, EC 3.1.3.5). Catalysed by 5'/3'-nucleotidase: BW247_10375.
Nicotinamide D-ribonucleotide <=> NAD+. ATP + Nicotinamide D-ribonucleotide <=> Diphosphate + NAD+ (R00137, EC 2.7.7.18). Catalysed by nicotinate-nucleotide adenylyltransferase: BW247_10800.
Nicotinamide D-ribonucleotide <=> Nicotinate D-ribonucleotide. Nicotinamide D-ribonucleotide + H2O <=> Nicotinate D-ribonucleotide + Ammonia (R02322, EC 3.5.1.42). Catalysed by nicotinamide-nucleotide amidase: BW247_03305.
Deoxyuridine <=> dUMP. dUMP + H2O <=> Deoxyuridine + Orthophosphate (R02102, EC 3.1.3.5, 3.1.3.89). Catalysed by 5'/3'-nucleotidase: BW247_10375; 5'-nucleotidase: BW247_04890.
(R)-S-Lactoylglutathione <=> Methylglyoxal. (R)-S-Lactoylglutathione <=> Glutathione + Methylglyoxal (R02530, EC 4.4.1.5). Catalysed by lactoylglutathione lyase: BW247_13475.
beta-D-Fructose 6-phosphate <=> alpha-D-Glucose 6-phosphate. alpha-D-Glucose 6-phosphate <=> beta-D-Fructose 6-phosphate (R02740, EC 5.3.1.9). Catalysed by glucose-6-phosphate isomerase: BW247_02440.
2-Deoxy-D-ribose 5-phosphate <=> Deoxyribose. 2-Deoxy-D-ribose 5-phosphate + ADP <=> Deoxyribose + ATP (R02750, EC 2.7.1.15). Catalysed by ribokinase: BW247_00120.
3-Oxoacyl-[acyl-carrier protein] <=> (3R)-3-Hydroxyacyl-[acyl-carrier protein]. (3R)-3-Hydroxyacyl-[acyl-carrier protein] + NADP+ <=> 3-Oxoacyl-[acyl-carrier protein] + NADPH + H+ (R02767, EC 1.1.1.100). Catalysed by 3-oxoacyl-[acyl-carrier protein] reductase: BW247_02450, fabG.
(3R)-3-Hydroxyacyl-[acyl-carrier protein] <=> trans-2,3-Dehydroacyl-[acyl-carrier protein]. (3R)-3-Hydroxyacyl-[acyl-carrier protein] <=> trans-2,3-Dehydroacyl-[acyl-carrier protein] + H2O (R10208, EC 4.2.1.59). Catalysed by 3-hydroxyacyl-[acyl-carrier protein] dehydratase / trans-2-decenoyl-[acyl-carrier protein] isomerase: BW247_11235; 3-hydroxyacyl-[acyl-carrier-protein] dehydratase: BW247_09100.
UDP-N-acetylmuramoyl-L-alanine <=> UDP-N-acetylmuramoyl-L-alanyl-D-glutamate. ATP + UDP-N-acetylmuramoyl-L-alanine + D-Glutamate <=> ADP + Orthophosphate + UDP-N-acetylmuramoyl-L-alanyl-D-glutamate (R02783, EC 6.3.2.9). Catalysed by UDP-N-acetylmuramoylalanine--D-glutamate ligase: BW247_02710.
UDP-N-acetylmuramoyl-L-alanyl-gamma-D-glutamyl-L-lysine <=> UDPMurNAc(oyl-L-Ala-D-gamma-Glu-L-Lys-D-Ala-D-Ala). ATP + UDP-N-acetylmuramoyl-L-alanyl-gamma-D-glutamyl-L-lysine + D-Alanyl-D-alanine <=> ADP + Orthophosphate + UDPMurNAc(oyl-L-Ala-D-gamma-Glu-L-Lys-D-Ala-D-Ala) (R04573, EC 6.3.2.10). Catalysed by UDP-N-acetylmuramoyl-tripeptide--D-alanyl-D-alanine ligase: BW247_02700.
UDPMurNAc(oyl-L-Ala-D-gamma-Glu-L-Lys-D-Ala-D-Ala) <=> MurAc(oyl-L-Ala-D-gamma-Glu-L-Lys-D-Ala-D-Ala)-diphospho-undecaprenol. UDPMurNAc(oyl-L-Ala-D-gamma-Glu-L-Lys-D-Ala-D-Ala) + di-trans,poly-cis-Undecaprenyl phosphate <=> UMP + MurAc(oyl-L-Ala-D-gamma-Glu-L-Lys-D-Ala-D-Ala)-diphospho-undecaprenol (R05629, EC 2.7.8.13). Catalysed by phospho-N-acetylmuramoyl-pentapeptide-transferase: BW247_02705.
XTP <=> Xanthosine 5'-phosphate. XTP + H2O <=> Xanthosine 5'-phosphate + Diphosphate (R02720, EC 3.6.1.66). Catalysed by XTP/dITP diphosphohydrolase: BW247_13760.
Pantetheine <=> Pantetheine 4'-phosphate. ATP + Pantetheine <=> ADP + Pantetheine 4'-phosphate (R02971, EC 2.7.1.33). Catalysed by type III pantothenate kinase: BW247_11985.
UDP-N-acetylmuramoyl-L-alanine <=> UDP-N-acetylmuramate. ATP + UDP-N-acetylmuramate + L-Alanine <=> ADP + Orthophosphate + UDP-N-acetylmuramoyl-L-alanine (R03193, EC 6.3.2.8). Catalysed by UDP-N-acetylmuramate--alanine ligase: BW247_02725.
3'-AMP <=> Adenosine. 3'-AMP + H2O <=> Adenosine + Orthophosphate (R01562, EC 3.1.3.6). Catalysed by 5'/3'-nucleotidase: BW247_10375.
3'-UMP <=> Uridine. 3'-UMP + H2O <=> Uridine + Orthophosphate (R01877, EC 3.1.3.6). Catalysed by 5'/3'-nucleotidase: BW247_10375.
Cyanate <=> Carbamate. Cyanate + H+ + HCO3- <=> CO2 + Carbamate (R03546, EC 4.2.1.104). Catalysed by cyanate lyase: BW247_00555.
Carbamate <=> Carbamoyl phosphate. ATP + Carbamate <=> ADP + Carbamoyl phosphate (R01395, EC 6.3.5.5). Catalysed by carbamoyl-phosphate synthase large subunit: carB; carbamoyl-phosphate synthase small subunit: BW247_12895.
Linoleate <=> Phosphatidylcholine. Phosphatidylcholine + H2O <=> 1-Acyl-sn-glycero-3-phosphocholine + Linoleate (R07064, EC 3.1.1.4). Catalysed by phospholipase A1/A2: BW247_00990.
Phylloquinone <=> Phylloquinol. Phylloquinone + NADH + H+ <=> Phylloquinol + NAD+ (R03816, EC 1.6.5.2). Catalysed by NAD(P)H dehydrogenase (quinone): BW247_13165.
Glutaminyl-tRNA <=> L-Glutamyl-tRNA(Gln). Glutaminyl-tRNA + L-Glutamate + Orthophosphate + ADP <=> L-Glutamyl-tRNA(Gln) + L-Glutamine + ATP + H2O (R03905, EC 6.3.5.7). Catalysed by aspartyl-tRNA(Asn)/glutamyl-tRNA(Gln) amidotransferase subunit A: BW247_02065, BW247_09350, BW247_12135; aspartyl-tRNA(Asn)/glutamyl-tRNA(Gln) amidotransferase subunit B: gatB (BW247_02070); aspartyl-tRNA(Asn)/glutamyl-tRNA(Gln) amidotransferase subunit C: BW247_02060.
L-Glutamyl-tRNA(Gln) <=> L-Glutamate. ATP + L-Glutamate + tRNA(Gln) <=> AMP + Diphosphate + L-Glutamyl-tRNA(Gln) (R03651, EC 6.1.1.24). Catalysed by nondiscriminating glutamyl-tRNA synthetase: BW247_03900.
3'-CMP <=> Cytidine. 3'-CMP + H2O <=> Cytidine + Orthophosphate (R02370, EC 3.1.3.6). Catalysed by 5'/3'-nucleotidase: BW247_10375.
O-1-Alk-1-enyl-2-acyl-sn-glycero-3-phosphoethanolamine <=> 1-Alkenyl-2-acylglycerol. O-1-Alk-1-enyl-2-acyl-sn-glycero-3-phosphoethanolamine + H2O <=> 1-Alkenyl-2-acylglycerol + Ethanolamine phosphate (R07381, EC 3.1.4.3). Catalysed by phospholipase C: BW247_07135.
5-Hydroxykynurenamine <=> 5-Hydroxykynurenine. 5-Hydroxykynurenamine + CO2 <=> 5-Hydroxykynurenine (R04909, EC 4.1.1.28). Catalysed by aromatic-L-amino-acid/L-tryptophan decarboxylase: BW247_03355.
L-Selenocystathionine <=> Selenohomocysteine. L-Selenocystathionine + H2O <=> Selenohomocysteine + Ammonia + Pyruvate (R04941, EC 4.4.1.13). Catalysed by cysteine-S-conjugate beta-lyase: BW247_00905; cysteine-S-conjugate beta-lyase: BW247_01895.
Selenohomocysteine <=> L-Selenomethionine. Selenohomocysteine + 5-Methyltetrahydropteroyltri-L-glutamate <=> L-Selenomethionine + Tetrahydropteroyltri-L-glutamate (R09365, EC 2.1.1.13, 2.1.1.14). Catalysed by 5-methyltetrahydrofolate--homocysteine methyltransferase: BW247_00790; 5-methyltetrahydropteroyltriglutamate--homocysteine methyltransferase: BW247_11545.
L-Selenomethionine <=> Selenomethionyl-tRNA(Met). ATP + L-Selenomethionine + tRNA(Met) <=> AMP + Diphosphate + Selenomethionyl-tRNA(Met) (R04773, EC 6.1.1.10). Catalysed by methionyl-tRNA synthetase: metG (BW247_14360).
Guanosine 3'-phosphate <=> Guanosine. Guanosine 3'-phosphate + H2O <=> Guanosine + Orthophosphate (R02148, EC 3.1.3.6). Catalysed by 5'/3'-nucleotidase: BW247_10375.
trans-3-Chloroallyl aldehyde <=> trans-3-Chloro-2-propene-1-ol. trans-3-Chloro-2-propene-1-ol + NAD+ <=> trans-3-Chloroallyl aldehyde + NADH + H+ (R05233, EC 1.1.1.1). Catalysed by S-(hydroxymethyl)glutathione dehydrogenase / alcohol dehydrogenase: BW247_08305.
cis-3-Chloroallyl aldehyde <=> cis-3-Chloro-2-propene-1-ol. cis-3-Chloro-2-propene-1-ol + NAD+ <=> cis-3-Chloroallyl aldehyde + NADH + H+ (R05234, EC 1.1.1.1). Catalysed by S-(hydroxymethyl)glutathione dehydrogenase / alcohol dehydrogenase: BW247_08305.
cis-2-Chloro-4-carboxymethylenebut-2-en-1,4-olide <=> 2-Chloromaleylacetate. cis-2-Chloro-4-carboxymethylenebut-2-en-1,4-olide + H2O <=> 2-Chloromaleylacetate (R05511, EC 3.1.1.45). Catalysed by carboxymethylenebutenolidase: BW247_11795.
Cyanuric acid <=> 1-Carboxybiuret. Cyanuric acid + H2O <=> 1-Carboxybiuret (R12332, EC 3.5.2.15). Catalysed by cyanuric acid amidohydrolase: BW247_02915, BW247_09335.
L-Allothreonine <=> Glycine. L-Allothreonine <=> Glycine + Acetaldehyde (R06171, EC 4.1.2.48). Catalysed by threonine aldolase: BW247_03105.
1-(1-Alkenyl)-sn-glycero-3-phosphoethanolamine <=> O-1-Alk-1-enyl-2-acyl-sn-glycero-3-phosphoethanolamine. O-1-Alk-1-enyl-2-acyl-sn-glycero-3-phosphoethanolamine + H2O <=> 1-(1-Alkenyl)-sn-glycero-3-phosphoethanolamine + Carboxylate (R07379, EC 3.1.1.4). Catalysed by phospholipase A1/A2: BW247_00990.
(R)-Lipoate <=> Lipoyl-AMP. ATP + (R)-Lipoate <=> Diphosphate + Lipoyl-AMP (R07770, EC 6.3.1.20). Catalysed by lipoate---protein ligase: BW247_09885.
4-Fluoromuconolactone <=> 2-Maleylacetate. 4-Fluoromuconolactone + H2O <=> 2-Maleylacetate + Hydrofluoric acid (R08121, EC 3.1.1.45). Catalysed by carboxymethylenebutenolidase: BW247_11795.
Biotin sulfoxide <=> Biotin. Biotin sulfoxide + NADPH + H+ <=> Biotin + NADP+ + H2O (R10127, EC 1.-.-.-). Catalysed by biotin/methionine sulfoxide reductase: BW247_06470.
(S)-2-Aminobutanoate <=> 2-Oxobutanoate. (S)-2-Aminobutanoate + 2-Oxoglutarate <=> 2-Oxobutanoate + L-Glutamate (R10991, EC 2.6.1.42). Catalysed by branched-chain amino acid aminotransferase: BW247_02570, BW247_09010, BW247_10470.
(S)-2-Aminobutanoate <=> gamma-L-Glutamyl-L-2-aminobutyrate. ATP + L-Glutamate + (S)-2-Aminobutanoate <=> ADP + Orthophosphate + gamma-L-Glutamyl-L-2-aminobutyrate (R10993, EC 6.3.2.2). Catalysed by glutamate---cysteine ligase: BW247_15305.
gamma-L-Glutamyl-L-2-aminobutyrate <=> Ophthalmate. ATP + gamma-L-Glutamyl-L-2-aminobutyrate + Glycine <=> ADP + Orthophosphate + Ophthalmate (R10994, EC 6.3.2.3). Catalysed by glutathione synthase: BW247_14915.
(R)-Lipoate <=> Enzyme N6-(lipoyl)lysine. ATP + (R)-Lipoate + [Lipoyl-carrier protein]-L-lysine <=> Protein N6-(lipoyl)lysine + AMP + Diphosphate (R11143, EC 6.3.1.20). Catalysed by lipoate---protein ligase: BW247_09885.
H. pylori KDO2-lipid IVA <=> Stearoyl-KDO2-lipid IVA. Octadecanoyl-[acyl-carrier protein] + H. pylori KDO2-lipid IVA <=> Stearoyl-KDO2-lipid IVA + Acyl-carrier protein (R12193, EC 2.3.1.-). Catalysed by Kdo2-lipid IVA lauroyltransferase/acyltransferase: BW247_08215, BW247_12510, BW247_16035.
Acyl-[acyl-carrier protein] <=> Acyl phosphate. Acyl-[acyl-carrier protein] + Orthophosphate <=> Acyl phosphate + Acyl-carrier protein (R12240, EC 2.3.1.274). Catalysed by phosphate acyltransferase: BW247_05770.
(R)-Lipoate <=> Lipoylprotein. ATP + (R)-Lipoate + Glycine cleavage system H <=> Lipoylprotein + AMP + Diphosphate (R12433, EC 6.3.1.20). Catalysed by lipoate---protein ligase: BW247_09885.
Dihydrolipoate <=> Dihydrolipoyl-AMP. ATP + Dihydrolipoate <=> Dihydrolipoyl-AMP + Diphosphate (R12434). Catalysed by lipoate---protein ligase: BW247_09885.
Acyl-[acyl-carrier protein] + Malonyl-[acyl-carrier protein] <=> 3-Oxoacyl-[acyl-carrier protein] + CO2 + Acyl-carrier protein (R02768, EC 2.3.1.179, 2.3.1.41). Catalysed by 3-oxoacyl-[acyl-carrier-protein] synthase I: BW247_02185, BW247_02225; 3-oxoacyl-[acyl-carrier-protein] synthase II: BW247_11580, BW247_13440.

## Other genes on the map
BW247_04020: ubiquinol-cytochrome c reductase iron-sulfur subunit [K00411; EC 7.1.1.8]
BW247_04470: ubiquinol-cytochrome c reductase iron-sulfur subunit [K00411; EC 7.1.1.8]
BW247_07145: ubiquinol-cytochrome c reductase iron-sulfur subunit [K00411; EC 7.1.1.8]
BW247_04475: hypothetical protein [K00412]
BW247_02285: acyl-CoA desaturase [K00507; EC 1.14.19.1]
BW247_04450: plasma-membrane proton-efflux P-type ATPase [K01535; EC 7.1.2.1]
BW247_16110: F0F1 ATP synthase subunit A [K02108]
BW247_16100: F0F1 ATP synthase subunit B [K02109]
BW247_16105: F0F1 ATP synthase subunit C [K02110]
BW247_16090: F0F1 ATP synthase subunit alpha [K02111; EC 7.1.2.2, 7.2.2.1]
BW247_16080: F0F1 ATP synthase subunit beta [K02112; EC 7.1.2.2, 7.2.2.1]
BW247_16095: F0F1 ATP synthase subunit delta [K02113]
BW247_10185: ATP synthase F1 subunit epsilon [K02114]
BW247_16075: F0F1 ATP synthase subunit epsilon [K02114]
BW247_16085: F0F1 ATP synthase subunit gamma [K02115]
BW247_01545: hypothetical protein [K02274; EC 7.1.1.9]
BW247_01540: hypothetical protein [K02275; EC 7.1.1.9]
BW247_03940: hypothetical protein [K02299]
BW247_06815: cytochrome O ubiquinol oxidase [K02299]
BW247_09700: cytochrome o ubiquinol oxidase subunit III [K02299]
BW247_06810: hypothetical protein [K02300]
BW247_09705: cytochrome o ubiquinol oxidase subunit IV [K02300]
BW247_00100: ribose ABC transporter [K02431; EC 5.1.3.29]
BW247_02555: lipopolysaccharide heptosyltransferase I [K02841; EC 2.4.99.23]
BW247_02560: lipopolysaccharide heptosyltransferase II [K02843; EC 2.4.99.24]
BW247_10920: hypothetical protein [K02844; EC 2.4.1.-]
BW247_12515: putative lipopolysaccharide heptosyltransferase III [K02849; EC 2.4.99.25]
BW247_02690: hypothetical protein [K03587; EC 3.4.16.4]
BW247_01945: FAD-dependent oxidoreductase [K03885; EC 1.6.5.9]
BW247_01070: hypothetical protein [K03887; EC 7.1.1.8]
BW247_06155: hypothetical protein [K03887; EC 7.1.1.8]
BW247_10430: penicillin-binding protein 1B [K05365; EC 2.4.99.28, 3.4.16.4]
BW247_03880: penicillin-binding protein [K05366; EC 2.4.99.28, 3.4.16.4]
BW247_15470: peptidase [K05366; EC 2.4.99.28, 3.4.16.4]
BW247_02080: penicillin-binding protein 2 [K05515; EC 3.4.16.4]
BW247_14300: penicillin-binding protein 2 [K05515; EC 3.4.16.4]
BW247_06840: hypothetical protein [K05908; EC 1.8.5.2]
BW247_14270: hypothetical protein [K07258; EC 3.4.16.4]
BW247_14280: hypothetical protein [K07258; EC 3.4.16.4]
BW247_14355: peptidase M15 [K07258; EC 3.4.16.4]
BW247_08990: D-alanyl-D-alanine carboxypeptidase/D-alanyl-D-alanine-endopeptidase [K07259; EC 3.4.16.4, 3.4.21.-]
BW247_16010: N-acylglucosamine 2-epimerase [K29027; EC 5.3.1.7]
BW247_15000: hydrolase [K29029; EC 5.3.2.2]

## Modules complete in this genome
Valine/isoleucine biosynthesis, pyruvate => valine / 2-oxobutanoate => isoleucine (M00019)
Shikimate pathway, phosphoenolpyruvate + erythrose-4P => chorismate (M00022)
Tryptophan biosynthesis, chorismate => tryptophan (M00023)
Phenylalanine biosynthesis, chorismate => phenylpyruvate => phenylalanine (M00024)
Riboflavin biosynthesis, plants and bacteria, GTP => riboflavin/FMN/FAD (M00125)
Tetrahydrofolate biosynthesis, GTP => THF (M00126)
Histidine biosynthesis, PRPP => histidine (M00026)
Ornithine biosynthesis, glutamate => ornithine (M00028)
Pyrimidine degradation, uracil => beta-alanine, thymine => 3-aminoisobutanoate (M00046)
De novo purine biosynthesis, PRPP + glutamine => IMP (M00048)
Adenine ribonucleotide biosynthesis, IMP => ADP,ATP (M00049)
Guanine ribonucleotide biosynthesis, IMP => GDP,GTP (M00050)
Pyrimidine ribonucleotide biosynthesis, UMP => UDP/UTP,CDP/CTP (M00052)
Ectoine biosynthesis, aspartate => ectoine (M00033)
Deoxyribonucleotide biosynthesis, ADP/GDP/CDP/UDP => dATP/dGTP/dCTP/dUTP (M00053)
beta-Oxidation, acyl-CoA synthesis (M00086)
CMP-KDO biosynthesis, ribulose-5P => CMP-KDO (M00063)
ADP-LDmanHep biosynthesis, sedoheptulose-7P => ADP-LDmanHep (M00064)
NADH:quinone oxidoreductase, prokaryotes (M00144)
Succinate dehydrogenase, prokaryotes (M00149)
Citrate cycle, first carbon oxidation, oxaloacetate => 2-oxoglutarate (M00010)
Citrate cycle, second carbon oxidation, 2-oxoglutarate => oxaloacetate (M00011)
Glycolysis, core module involving three-carbon compounds (M00002)
Pentose phosphate pathway (Pentose phosphate cycle) (M00004)
PRPP biosynthesis, ribose-5P => PRPP (M00005)
Pentose phosphate pathway, oxidative phase, glucose-6P => ribulose-5P (M00006)
Glycolysis (Embden-Meyerhof pathway), glucose => pyruvate (M00001)
Ubiquinone biosynthesis, prokaryotes, chorismate (+ polyprenyl-PP) => ubiquinol (M00117)
Glutathione biosynthesis, glutamate => glutathione (M00118)
Pentose phosphate pathway, non-oxidative phase, fructose-6P => ribose-5P (M00007)
Citrate cycle (TCA cycle, Krebs cycle) (M00009)
Proline biosynthesis, glutamate => proline (M00015)
Lysine biosynthesis, succinyl-DAP pathway, aspartate => lysine (M00016)
Threonine biosynthesis, aspartate => homoserine => threonine (M00018)
Coenzyme A biosynthesis, pantothenate => CoA (M00120)
Heme biosynthesis, plants and bacteria, glutamate => heme (M00121)
UDP-Glc biosynthesis, Glc => UDP-Glc (M00549)
Glycine cleavage system (M00621)
Cytochrome o ubiquinol oxidase (M00417)
Assimilatory nitrate reduction, nitrate => ammonia (M00531)
Isoleucine biosynthesis, threonine => 2-oxobutanoate => isoleucine (M00570)
F-type ATPase, prokaryotes and chloroplasts (M00157)
Phosphate acetyltransferase-acetate kinase pathway, acetyl-CoA => acetate (M00579)
Leucine biosynthesis, 2-oxoisovalerate => 2-oxoisocaproate (M00432)
Fatty acid biosynthesis, initiation (M00082)
Fatty acid biosynthesis, elongation (M00083)
CAM (Crassulacean acid metabolism), dark (M00168)
Pyruvate oxidation, pyruvate => acetyl-CoA (M00307)
Phosphatidylcholine (PC) biosynthesis, PE => PC (M00091)
Phosphatidylethanolamine (PE) biosynthesis, PA => PS => PE (M00093)
Reductive pentose phosphate cycle (Calvin cycle) (M00165)
Arginine biosynthesis, ornithine => arginine (M00844)
Siroheme biosynthesis, glutamyl-tRNA => siroheme (M00846)
dTDP-L-Rha biosynthesis, Glc-1P => dTDP-L-Rha (M00793)
Glycogen biosynthesis, glucose-1P => glycogen/starch (M00854)
Lipoic acid biosynthesis, plants and bacteria, octanoyl-ACP => dihydrolipoyl-E2/H (M00881)
Molybdenum cofactor biosynthesis, GTP => molybdenum cofactor (M00880)
Pyrimidine deoxyribonucleotide biosynthesis, UDP => dTTP (M00938)
Proline degradation, proline => glutamate (M00970)
UDP-GlcNAc biosynthesis, prokaryotes, Fru-6P => UDP-GlcNAc (M00909)
Ectoine degradation, ectoine => aspartate (M00919)
UDP-MurNAc biosynthesis, Fru-6P => UDP-MurNAc (M00995)
PreQ1 biosynthesis, GTP => 7-Aminomethyl-7-deazaguanine (M00988)
UDP-GlcA/GalA biosynthesis, UDP-Glc => UDP-GlcA => UDP-GalA (M00999)
UDP-MurNAc biosynthesis, anhMurNAc => UDP-MurNAc (M00996)
Methylcitrate cycle (M00982)
GDP-Man biosynthesis, Fru-6P => GDP-Man (M01000)

## Related pathways
Glycolysis / Gluconeogenesis; Citrate cycle (TCA cycle); Pentose phosphate pathway; Pentose and glucuronate interconversions; Fructose and mannose metabolism; Galactose metabolism; Ascorbate and aldarate metabolism; Fatty acid biosynthesis; Fatty acid degradation; Ubiquinone and other terpenoid-quinone biosynthesis; Oxidative phosphorylation; Arginine biosynthesis; Purine metabolism; Pyrimidine metabolism; Alanine, aspartate and glutamate metabolism; Glycine, serine and threonine metabolism; Monobactam biosynthesis; Cysteine and methionine metabolism; Valine, leucine and isoleucine degradation; Valine, leucine and isoleucine biosynthesis; Lysine biosynthesis; Lysine degradation; Arginine and proline metabolism; Carbapenem biosynthesis; Histidine metabolism; Tyrosine metabolism; Phenylalanine metabolism; Chlorocyclohexane and chlorobenzene degradation; Benzoate degradation; Fluorobenzoate degradation; Tryptophan metabolism; Phenylalanine, tyrosine and tryptophan biosynthesis; Novobiocin biosynthesis; beta-Alanine metabolism; Taurine and hypotaurine metabolism; Selenocompound metabolism; Cyanoamino acid metabolism; D-Amino acid metabolism; Glutathione metabolism; Starch and sucrose metabolism; Amino sugar and nucleotide sugar metabolism; Streptomycin biosynthesis; Polyketide sugar unit biosynthesis; Acarbose and validamycin biosynthesis; Lipopolysaccharide biosynthesis; O-Antigen nucleotide sugar biosynthesis; Exopolysaccharide biosynthesis; Peptidoglycan biosynthesis; Teichoic acid biosynthesis; Glycerolipid metabolism; Inositol phosphate metabolism; Glycerophospholipid metabolism; Ether lipid metabolism; alpha-Linolenic acid metabolism; Pyruvate metabolism; Toluene degradation; Chloroalkane and chloroalkene degradation; Naphthalene degradation; Aminobenzoate degradation; Glyoxylate and dicarboxylate metabolism; Propanoate metabolism; Butanoate metabolism; C5-Branched dibasic acid metabolism; One carbon pool by folate; Methane metabolism; Carbon fixation by Calvin cycle; Other carbon fixation pathways; Thiamine metabolism; Riboflavin metabolism; Vitamin B6 metabolism; Nicotinate and nicotinamide metabolism; Pantothenate and CoA biosynthesis; Biotin metabolism; Lipoic acid metabolism; Folate biosynthesis; Atrazine degradation; Porphyrin metabolism; Terpenoid backbone biosynthesis; Carotenoid biosynthesis; Pinene, camphor and geraniol degradation; Sesquiterpenoid and triterpenoid biosynthesis; Nitrogen metabolism; Sulfur metabolism; Biosynthesis of various plant secondary metabolites; Biosynthesis of unsaturated fatty acids
